KBase model GCF_000011225.1: genome-scale metabolic model of Malacoplasma penetrans HF-2

The model has 719 reactions, 704 metabolites and 254 genes. Metabolites by compartment: cytosol 650, extracellular space 54.
The model file names no subsystems; reactions are grouped by the subsystem or pathway that their identifiers have in BiGG, VMH, KEGG or MetaCyc, so a group may be only a fragment of its pathway.

Subsystems (reactions, genes):
- Reactions with no subsystem: 166, 116
- Exchange and demand reactions: 55, 0
- Glycerophospholipid metabolism: 44, 8
- Purine metabolism: 35, 16
- Transport: 31, 4
- Pyrimidine metabolism: 28, 26
- Glycolysis / Gluconeogenesis: 19, 22
- Porphyrin and chlorophyll metabolism: 16, 1
- Lipopolysaccharide biosynthesis: 16, 0
- Transport, Inner Membrane: 15, 9
- Terpenoid backbone biosynthesis: 12, 6
- Pantothenate and CoA biosynthesis: 12, 4
- Lipopolysaccharide Biosynthesis / Recycling: 10, 0
- Ubiquinone and other terpenoid-quinone biosynthesis: 10, 0
- Riboflavin metabolism: 9, 1
- Nicotinate and nicotinamide metabolism: 9, 5
- Arginine and proline metabolism: 8, 4
- Cysteine and methionine metabolism: 6, 3
- Oxidative Phosphorylation: 6, 3
- Cofactor and Prosthetic Group Biosynthesis: 6, 1
- Glycine, serine and threonine metabolism: 6, 1
- One carbon pool by folate: 6, 3
- Pentose phosphate pathway: 6, 8
- Amino sugar and nucleotide sugar metabolism: 6, 4
- Lysine biosynthesis: 6, 1
- Fatty acid biosynthesis: 6, 0
- Inorganic Ion Transport and Metabolism: 5, 3
- Alanine, aspartate and glutamate metabolism: 5, 1
- Pyruvate metabolism: 5, 3
- Histidine metabolism: 5, 2
- Streptomycin biosynthesis: 5, 1
- Glyoxylate and dicarboxylate metabolism: 4, 2
- Benzoate degradation: 4, 1
- Phenylalanine, tyrosine and tryptophan biosynthesis: 4, 0
- Folate biosynthesis: 4, 0
- Tyrosine metabolism: 4, 0
- Valine, leucine and isoleucine degradation: 4, 0
- Nitrogen metabolism: 4, 0
- Phenylalanine metabolism: 4, 0
- Methane metabolism: 3, 2
- Pentose and glucuronate interconversions: 3, 2
- Vitamin B6 metabolism: 3, 1
- Starch and sucrose metabolism: 3, 2
- Glycerolipid metabolism: 3, 5
- Thiamine metabolism: 3, 1
- Valine, leucine, and isoleucine metabolism: 3, 1
- beta-Alanine metabolism: 3, 2
- D-Arginine and D-ornithine metabolism: 3, 0
- Peptidoglycan biosynthesis: 3, 0
- Valine, leucine and isoleucine biosynthesis: 3, 0
- Fatty Acid Degradation: 3, 0
- Tryptophan metabolism: 3, 0
- Synthesis and degradation of ketone bodies: 3, 0
- Taurine and hypotaurine metabolism: 2, 2
- Fructose and mannose metabolism: 2, 2
- Carbon fixation in photosynthetic organisms: 2, 3
- Propanoate metabolism: 2, 2
- Glutathione metabolism: 2, 3
- Alternate Carbon Metabolism: 2, 2
- superpathway of chorismate metabolism: 2, 0
- Caffeine metabolism: 2, 0
- D-Glutamine and D-glutamate metabolism: 2, 0
- Lipid A-core biosynthesis (E. coli K-12): 2, 0
- D-Alanine metabolism: 2, 0
- Phenylpropanoid biosynthesis: 2, 0
- Aminobenzoate degradation: 2, 0
- (aminomethyl)phosphonate degradation: 1, 1
- Transport, Vacuolar: 1, 0
- Purine and Pyrimidine Biosynthesis: 1, 2
- glycerol degradation I: 1, 1
- superpathway of phospholipid biosynthesis I (bacteria): 1, 2
- Galactose metabolism: 1, 2
- Lipoic acid metabolism: 1, 1
- Lysine degradation: 1, 0
- Oxidoreduction of electron transfer metabolites: 1, 1
- rubber biosynthesis: 1, 1
- Butanoate metabolism: 1, 1
- glycerol degradation V: 1, 3
- heterolactic fermentation: 1, 1
- ATP biosynthesis: 1, 5
- Carbohydrates and related molecules: 1, 2
- superpathway of methylglyoxal degradation: 1, 1
- aerobic respiration I (cytochrome c): 1, 1
- Channel-type facilitator: 1, 2
- Nucleotide Metabolism: 1, 1
- superpathway of histidine, purine, and pyrimidine biosynthesis: 1, 2
- sedoheptulose bisphosphate bypass: 1, 1
- pyruvate fermentation to ethanol II: 1, 1
- UTP and CTP dephosphorylation II: 1, 0
- Sulfur metabolism: 1, 0
- superpathway of branched chain amino acid biosynthesis: 1, 0
- Biosynthesis of siderophore group nonribosomal peptides: 1, 0
- Nucleotide Salvage Pathway: 1, 0
- Fatty acid synthesis: 1, 0
- Pyridoxine Metabolism: 1, 0
- Nucleotides and nucleic acids: 1, 0
- Fatty Acid Metabolism: 1, 0
- Cell wall biosynthesis: 1, 0
- Transport, extracellular: 1, 0
- superpathway of purines degradation in plants: 1, 0
- Naphthalene degradation: 1, 0
- L-isoleucine degradation I: 1, 0
- D-arabinose degradation II: 1, 0
- hydrogen oxidation II (aerobic, NAD): 1, 0
- Cell Envelope Biosynthesis: 1, 0
- Citrate cycle (TCA cycle): 1, 0
- trehalose biosynthesis I: 1, 0
- Lipids: 1, 0
- Threonine and Lysine Metabolism: 1, 0
- Teichoic acid biosynthesis: 1, 0
- L-lysine biosynthesis I: 1, 0

Biomass reaction GramNegativeBiomass auto biomass: 35.5403 H2O + 40.1102 ATP + 0.00309647 NAD + 0.00309647 NADP + 0.00309647 CoA + 0.00309647 FAD + 0.00309647 Pyridoxal phosphate + 0.00309647 S-Adenosyl-L-methionine + 0.219088 L-Glutamate + 0.00309647 Heme + 0.00309647 Mn2+ + 0.50987 Glycine + 0.00309647 Zn2+ + 0.427934 L-Alanine + 0.135407 GTP + 0.285438 L-Lysine + 0.200831 L-Aspartate + 0.00309647 GSH + 0.00309647 Sulfate + 0.246697 L-Arginine + 0.0841036 CTP + 0.219088 L-Glutamine + 0.179456 L-Serine + 0.00309647 TPP + 0.00309647 Cu2+ + 0.127801 L-Methionine + 0.0908319 UTP + 0.00309647 Ca2+ + 0.0472019 L-Tryptophan + 0.154519 L-Phenylalanine + 0.120677 L-Tyrosine + 0.0761465 L-Cysteine + 0.00309647 Tetrahydrofolate + 0.00309647 Cl- + 0.375389 L-Leucine + 0.0238127 dATP + 0.00309647 Putrescine + 0.0792636 L-Histidine + 0.184355 L-Proline + 0.200831 L-Asparagine + 0.00309647 Co2+ + 0.352233 L-Valine + 0.211073 L-Threonine + 0.00309647 Calomide + 0.00309647 10-Formyltetrahydrofolate + 0.00309647 K+ + 0.00309647 Riboflavin + 0.00823669 dGTP + 0.00309647 Mg + 0.00309647 Spermidine + 0.241799 L-Isoleucine + 0.00309647 5-Methyltetrahydrofolate + 0.00823669 dCTP + 0.0238127 TTP + 0.00309647 Siroheme + 0.0250106 Bactoprenyl diphosphate + 0.00309647 Fe2+ + 0.00309647 fe3 + 0.00309647 ACP + 0.00309647 2-Demethylmenaquinone 8 + 0.0250106 core oligosaccharide lipid A + 0.00309647 Menaquinone 8 + 0.010648 phosphatidylethanolamine dioctadecanoyl + 0.010648 Phosphatidylglycerol dioctadecanoyl + 0.00309647 Ubiquinone-8 + 0.0250106 Peptidoglycan polymer (n subunits) + 0.010648 Diisoheptadecanoylphosphatidylethanolamine + 0.010648 Dianteisoheptadecanoylphosphatidylethanolamine + 0.010648 Diisoheptadecanoylphosphatidylglycerol + 0.010648 Dianteisoheptadecanoylphosphatidylglycerol + 0.010648 Stearoylcardiolipin (B. subtilis) + 0.010648 Isoheptadecanoylcardiolipin (B. subtilis) + 0.010648 Anteisoheptadecanoylcardiolipin (B. subtilis) + Protein biosynthesis + DNA replication + RNA transcription => 40 ADP + 39.9969 Phosphate + 0.484617 PPi + 40 H+ + 0.00309647 Dimethylbenzimidazole + 0.00309647 Cobinamide + Biomass + 0.00309647 apo-ACP + 0.0250106 Peptidoglycan polymer (n-1 subunits)